Cardiolipin Biosynthesis CL(18:0/22:5(7Z,10Z,13Z,16Z,19Z)/20:4(5Z,8Z,11Z,14Z)/18:0) (SMP0093822, PW094843)

Organism: Rattus norvegicus
Category: Metabolic

Summary
Cardiolipin (CL) is an important component of the inner mitochondrial membrane where it constitutes about 20% of the total lipid composition. It is essential for the optimal function of numerous enzymes that are involved in mitochondrial energy metabolism (Wikipedia). Cardiolipin biosynthesis occurs mainly in the mitochondria, but there also exists an alternative synthesis route for CDP-diacylglycerol that takes place in the endoplasmic reticulum. This second route may supplement this pathway. All membrane-localized enzymes are coloured dark green in the image. First, dihydroxyacetone phosphate (or glycerone phosphate) from glycolysis is used by the cytosolic enzyme glycerol-3-phosphate dehydrogenase [NAD(+)] to synthesize sn-glycerol 3-phosphate. Second, the mitochondrial outer membrane enzyme glycerol-3-phosphate acyltransferase esterifies an acyl-group to the sn-1 position of sn-glycerol 3-phosphate to form 1-acyl-sn-glycerol 3-phosphate (lysophosphatidic acid or LPA). Third, the enzyme 1-acyl-sn-glycerol-3-phosphate acyltransferase converts LPA into phosphatidic acid (PA or 1,2-diacyl-sn-glycerol 3-phosphate) by esterifying an acyl-group to the sn-2 position of the glycerol backbone. PA is then transferred to the inner mitochondrial membrane to continue cardiolipin synthesis. Fourth, magnesium-dependent phosphatidate cytidylyltransferase catalyzes the conversion of PA into CDP-diacylglycerol. Fifth, CDP-diacylglycerol--glycerol-3-phosphate 3-phosphatidyltransferase synthesizes phosphatidylglycerophosphate (PGP). Sixth, phosphatidylglycerophosphatase and protein-tyrosine phosphatase dephosphorylates PGP to form phosphatidylglycerol (PG). Last, cardiolipin synthase catalyzes the synthesis of cardiolipin by transferring a phosphatidyl group from a second CDP-diacylglycerol to PG. It requires a divalent metal cation cofactor.

Proteins
Phosphatidate cytidylyltransferase (Cds2, G3V8W2); Phosphatidylglycerophosphatase and protein-tyrosine phosphatase 1 (Ptpmt1, G3V7B6); CDP-diacylglycerol--glycerol-3-phosphate 3-phosphatidyltransferase (Pgs1, D4A5W8); Cardiolipin synthase (CMP-forming) (Crls1, Q5U2V5); Glycerol-3-phosphate dehydrogenase [NAD(+)] (Gpd1l, D3ZAP9); Glycerol-3-phosphate acyltransferase 2, mitochondrial (Gpat2, D3ZI76); 1-acylglycerol-3-phosphate O-acyltransferase 1

Metabolites
CDP-DG(18:0/22:5(7Z,10Z,13Z,16Z,19Z)); CDP-DG(20:4(5Z,8Z,11Z,14Z)/18:0); CL(18:0/22:5(7Z,10Z,13Z,16Z,19Z)/20:4(5Z,8Z,11Z,14Z)/18:0); Clupanodonoyl-CoA; Coenzyme A; Cytidine monophosphate; Cytidine triphosphate; Dihydroxyacetone phosphate; Glycerol 3-phosphate; Hydrogen Ion; LPA(18:0/0:0); NAD; NADH; PA(18:0/22:5(7Z,10Z,13Z,16Z,19Z)); PG(18:0/22:5(7Z,10Z,13Z,16Z,19Z)); PGP(18:0/22:5(7Z,10Z,13Z,16Z,19Z)); Phosphate; Pyrophosphate; Stearoyl-CoA; Water

Steps
1. NADH + Dihydroxyacetone phosphate + Hydrogen Ion => NAD + Glycerol 3-phosphate; enzyme: Glycerol-3-phosphate dehydrogenase [NAD(+)], cytoplasmic (Gpd1l)
2. Stearoyl-CoA + Glycerol 3-phosphate => Coenzyme A + LPA(18:0/0:0); enzyme: Glycerol-3-phosphate acyltransferase 2, mitochondrial (Gpat2)
3. Clupanodonoyl-CoA + LPA(18:0/0:0) => Coenzyme A + PA(18:0/22:5(7Z,10Z,13Z,16Z,19Z)); enzyme: 1-acylglycerol-3-phosphate O-acyltransferase 1
4. Transport: PA(18:0/22:5(7Z,10Z,13Z,16Z,19Z)) [Mitochondrial Outer Membrane] => PA(18:0/22:5(7Z,10Z,13Z,16Z,19Z)) [Mitochondrial Inner Membrane]
5. PA(18:0/22:5(7Z,10Z,13Z,16Z,19Z)) + Cytidine triphosphate => CDP-DG(18:0/22:5(7Z,10Z,13Z,16Z,19Z)) + Pyrophosphate; enzyme: Phosphatidate cytidylyltransferase (Cds2); EC 2.7.7.41
6. CDP-DG(18:0/22:5(7Z,10Z,13Z,16Z,19Z)) + Glycerol 3-phosphate => Cytidine monophosphate + PGP(18:0/22:5(7Z,10Z,13Z,16Z,19Z)); enzyme: CDP-diacylglycerol--glycerol-3-phosphate 3-phosphatidyltransferase (Pgs1); EC 2.7.8.5
7. Water + PGP(18:0/22:5(7Z,10Z,13Z,16Z,19Z)) => PG(18:0/22:5(7Z,10Z,13Z,16Z,19Z)) + Phosphate; enzyme: Phosphatidylglycerophosphatase and protein-tyrosine phosphatase 1 (Ptpmt1)
8. CDP-DG(20:4(5Z,8Z,11Z,14Z)/18:0) + PG(18:0/22:5(7Z,10Z,13Z,16Z,19Z)) => Cytidine monophosphate + CL(18:0/22:5(7Z,10Z,13Z,16Z,19Z)/20:4(5Z,8Z,11Z,14Z)/18:0); enzyme: Cardiolipin synthase (CMP-forming) (Crls1)

Linked pathways
Glycolysis via Dihydroxyacetone phosphate